Fatty acid synthesis in Helicobacter pylori GAM244Ai
Subsystem of AGORA2 Helicobacter pylori GAM244Ai, a genome-scale metabolic model of Helicobacter pylori GAM244Ai, version 2.01. It holds 99 reactions and 6 genes.
Reactions are grouped by the subsystem they have in other AGORA2 strains.

reaction | equation | compartment | EC | gene rule | PMID
2-methylpropionyl-ACPmalonyl-[acyl-carrier-protein] C-acyltransferase (decarboxylating) | 2-methylpropionyl-ACP,isobutyryl-ACP + H+ + Malonyl-[acyl-carrier protein] => 4-methyl-3-oxo-pentanoyl-ACP + acyl carrier protein + CO2 | cytoplasm | 2.3.1.41 | HMPREF1407_RS04585 and HMPREF1407_RS03245 | -
4-methyl-3-oxo-pentanoyl-ACPNADP+ oxidoreductase | 4-methyl-3-oxo-pentanoyl-ACP + H+ + NADPH <=> 4-methyl-3-hydroxy-pentanoyl-ACP + NADP+ | cytoplasm | 1.1.1.100 | HMPREF1407_RS06635 or HMPREF1407_RS03235 | -
3-methylbutanoyl-ACPmalonyl-[acyl-carrier-protein] C-acyltransferase (decarboxylating) | 3-methylbutanoyl-ACP,isovaleryl-ACP + H+ + Malonyl-[acyl-carrier protein] => 5-methyl-3-oxo-hexanoyl-ACP + acyl carrier protein + CO2 | cytoplasm | 2.3.1.41 | HMPREF1407_RS03245 and HMPREF1407_RS04585 | -
5-methyl-3-oxo-hexanoyl-ACPNADP+ oxidoreductase | 5-methyl-3-oxo-hexanoyl-ACP + H+ + NADPH <=> 5-methyl-3-hydroxy-hexanoyl-ACP + NADP+ | cytoplasm | 1.1.1.100 | HMPREF1407_RS06635 or HMPREF1407_RS03235 | -
5-methyl-3-hydroxy-hexanoyl-ACP hydro-lyase | 5-methyl-3-hydroxy-hexanoyl-ACP => 5-methyl-trans-hex-2-enoyl-ACP + H2O | cytoplasm | 4.2.1.59 | - | -
5-methyl-trans-hex-2-enoyl-ACPNAD+ oxidoreductase (A-specific) | 5-methyl-trans-hex-2-enoyl-ACP + H+ + NADH => 5-methyl-hexanoyl-ACP + NAD+ | cytoplasm | 1.3.1.9 | HMPREF1407_RS04550 | -
5-methyl-hexanoyl-ACPmalonyl-[acyl-carrier-protein] C-acyltransferase (decarboxylating) | 5-methyl-hexanoyl-ACP + H+ + Malonyl-[acyl-carrier protein] => 7-methyl-3-oxo-octanoyl-ACP + acyl carrier protein + CO2 | cytoplasm | 2.3.1.41 | HMPREF1407_RS04585 and HMPREF1407_RS03245 | -
7-methyl-3-oxo-octanoyl-ACPNADP+ oxidoreductase | 7-methyl-3-oxo-octanoyl-ACP + H+ + NADPH <=> 7-methyl-3-hydroxy-octanoyl-ACP + NADP+ | cytoplasm | 1.1.1.100 | HMPREF1407_RS06635 or HMPREF1407_RS03235 | -
7-methyl-3-hydroxy-octanoyl-ACP hydro-lyase | 7-methyl-3-hydroxy-octanoyl-ACP => 7-methyl-trans-oct-2-enoyl-ACP + H2O | cytoplasm | 4.2.1.59 | - | -
7-methyl-trans-oct-2-enoyl-ACPNAD+ oxidoreductase (A-specific) | 7-methyl-trans-oct-2-enoyl-ACP + H+ + NADH => 7-methyl-octanoyl-ACP + NAD+ | cytoplasm | 1.3.1.9 | HMPREF1407_RS04550 | -
7-methyl-octanoyl-ACPmalonyl-[acyl-carrier-protein] C-acyltransferase (decarboxylating) | 7-methyl-octanoyl-ACP + H+ + Malonyl-[acyl-carrier protein] => 9-methyl-3-oxo-decanoyl-ACP + acyl carrier protein + CO2 | cytoplasm | 2.3.1.41 | HMPREF1407_RS03245 and HMPREF1407_RS04585 | -
9-methyl-3-oxo-decanoyl-ACPNADP+ oxidoreductase | 9-methyl-3-oxo-decanoyl-ACP + H+ + NADPH <=> 9-methyl-3-hydroxy-decanoyl-ACP + NADP+ | cytoplasm | 1.1.1.100 | HMPREF1407_RS03235 or HMPREF1407_RS06635 | -
9-methyl-3-hydroxy-decanoyl-ACP hydro-lyase | 9-methyl-3-hydroxy-decanoyl-ACP => 9-methyl-trans-dec-2-enoyl-ACP + H2O | cytoplasm | 4.2.1.59 | - | -
9-methyl-trans-dec-2-enoyl-ACPNAD+ oxidoreductase (A-specific) | 9-methyl-trans-dec-2-enoyl-ACP + H+ + NADH => 9-methyl-decanoyl-ACP + NAD+ | cytoplasm | 1.3.1.9 | HMPREF1407_RS04550 | -
9-methyl-decanoyl-ACPmalonyl-[acyl-carrier-protein] C-acyltransferase (decarboxylating) | 9-methyl-decanoyl-ACP + H+ + Malonyl-[acyl-carrier protein] => 11-methyl-3-oxo-dodecanoyl-ACP + acyl carrier protein + CO2 | cytoplasm | 2.3.1.41 | HMPREF1407_RS04585 and HMPREF1407_RS03245 | -
11-methyl-3-oxo-dodecanoyl-ACPNADP+ oxidoreductase | 11-methyl-3-oxo-dodecanoyl-ACP + H+ + NADPH <=> 11-methyl-3-hydroxy-dodecanoyl-ACP + NADP+ | cytoplasm | 1.1.1.100 | HMPREF1407_RS06635 or HMPREF1407_RS03235 | -
11-methyl-3-hydroxy-dodecanoyl-ACP hydro-lyase | 11-methyl-3-hydroxy-dodecanoyl-ACP => 11-methyl-trans-dodec-2-enoyl-ACP + H2O | cytoplasm | 4.2.1.59 | - | -
11-methyl-trans-dodec-2-enoyl-ACPNAD+ oxidoreductase (A-specific) | 11-methyl-trans-dodec-2-enoyl-ACP + H+ + NADH => 11-methyl-dodecanoyl-ACP + NAD+ | cytoplasm | 1.3.1.9 | HMPREF1407_RS04550 | -
11-methyl-dodecanoyl-ACPmalonyl-[acyl-carrier-protein] C-acyltransferase (decarboxylating) | 11-methyl-dodecanoyl-ACP + H+ + Malonyl-[acyl-carrier protein] => 13-methyl-3-oxo-tetra-decanoyl-ACP + acyl carrier protein + CO2 | cytoplasm | 2.3.1.41 | HMPREF1407_RS03245 and HMPREF1407_RS04585 | -
13-methyl-3-oxo-tetra-decanoyl-ACPNADP+ oxidoreductase | 13-methyl-3-oxo-tetra-decanoyl-ACP + H+ + NADPH <=> 13-methyl-3-hydroxy-tetra-decanoyl-ACP + NADP+ | cytoplasm | 1.1.1.100 | HMPREF1407_RS03235 or HMPREF1407_RS06635 | -
13-methyl-3-hydroxy-tetra-decanoyl-ACP hydro-lyase | 13-methyl-3-hydroxy-tetra-decanoyl-ACP => 13-methyl-trans-tetra-dec-2-enoyl-ACP + H2O | cytoplasm | 4.2.1.59 | - | -
13-methyl-trans-tetra-dec-2-enoyl-ACPNAD+ oxidoreductase (A-specific) | 13-methyl-trans-tetra-dec-2-enoyl-ACP + H+ + NADH => 13-methyl-tetra-decanoyl-ACP + NAD+ | cytoplasm | 1.3.1.9 | HMPREF1407_RS04550 | -
13-methyl-tetra-decanoyl-ACPmalonyl-[acyl-carrier-protein] C-acyltransferase (decarboxylating) | 13-methyl-tetra-decanoyl-ACP + H+ + Malonyl-[acyl-carrier protein] => 15-methyl-3-oxo-hexa-decanoyl-ACP + acyl carrier protein + CO2 | cytoplasm | 2.3.1.41 | HMPREF1407_RS04585 and HMPREF1407_RS03245 | -
15-methyl-3-oxo-hexa-decanoyl-ACPNADP+ oxidoreductase | 15-methyl-3-oxo-hexa-decanoyl-ACP + H+ + NADPH <=> 15-methyl-3-hydroxy-hexa-decanoyl-ACP + NADP+ | cytoplasm | 1.1.1.100 | HMPREF1407_RS03235 or HMPREF1407_RS06635 | -
15-methyl-3-hydroxy-hexa-decanoyl-ACP hydro-lyase | 15-methyl-3-hydroxy-hexa-decanoyl-ACP => 15-methyl-trans-hexa-dec-2-enoyl-ACP + H2O | cytoplasm | 4.2.1.59 | - | -
15-methyl-trans-hexa-dec-2-enoyl-ACPNAD+ oxidoreductase (A-specific) | 15-methyl-trans-hexa-dec-2-enoyl-ACP + H+ + NADH => 15-methyl-hexa-decanoyl-ACP + NAD+ | cytoplasm | 1.3.1.9 | HMPREF1407_RS04550 | -
4-methyl-3-oxo-hexanoyl-ACPmalonyl-[acyl-carrier-protein] C-acyltransferase (decarboxylating) | 2-methylbutanoyl-ACP,2-methylbutyryl-ACP + H+ + Malonyl-[acyl-carrier protein] => 4-methyl-3-oxo-hexanoyl-ACP + acyl carrier protein + CO2 | cytoplasm | 2.3.1.41 | HMPREF1407_RS03245 and HMPREF1407_RS04585 | -
4-methyl-3-oxo-hexanoyl-ACPNADP+ oxidoreductase | 4-methyl-3-oxo-hexanoyl-ACP + H+ + NADPH <=> 4-methyl-3-hydroxy-hexanoyl-ACP + NADP+ | cytoplasm | 1.1.1.100 | HMPREF1407_RS03235 or HMPREF1407_RS06635 | -
4-methyl-3-hydroxy-hexanoyl-ACP hydro-lyase | 4-methyl-3-hydroxy-hexanoyl-ACP => 4-methyl-trans-hex-2-enoyl-ACP + H2O | cytoplasm | 4.2.1.59 | - | -
4-methyl-trans-hex-2-enoyl-ACPNAD+ oxidoreductase (A-specific) | 4-methyl-trans-hex-2-enoyl-ACP + H+ + NADH => 4-methyl-hexanoyl-ACP + NAD+ | cytoplasm | 1.3.1.9 | HMPREF1407_RS04550 | -
4-methyl-hexanoyl-ACPmalonyl-[acyl-carrier-protein] C-acyltransferase (decarboxylating) | 4-methyl-hexanoyl-ACP + H+ + Malonyl-[acyl-carrier protein] => 6-methyl-3-oxo-octanoyl-ACP + acyl carrier protein + CO2 | cytoplasm | 2.3.1.41 | HMPREF1407_RS03245 and HMPREF1407_RS04585 | -
6-methyl-3-oxo-octanoyl-ACPNADP+ oxidoreductase | 6-methyl-3-oxo-octanoyl-ACP + H+ + NADPH <=> 6-methyl-3-hydroxy-octanoyl-ACP + NADP+ | cytoplasm | 1.1.1.100 | HMPREF1407_RS06635 or HMPREF1407_RS03235 | -
6-methyl-3-hydroxy-octanoyl-ACP hydro-lyase | 6-methyl-3-hydroxy-octanoyl-ACP => 6-methyl-trans-oct-2-enoyl-ACP + H2O | cytoplasm | 4.2.1.59 | - | -
6-methyl-trans-oct-2-enoyl-ACPNAD+ oxidoreductase (A-specific) | 6-methyl-trans-oct-2-enoyl-ACP + H+ + NADH => 6-methyl-octanoyl-ACP + NAD+ | cytoplasm | 1.3.1.9 | HMPREF1407_RS04550 | -
6-methyl-octanoyl-ACPmalonyl-[acyl-carrier-protein] C-acyltransferase (decarboxylating) | 6-methyl-octanoyl-ACP + H+ + Malonyl-[acyl-carrier protein] => 8-methyl-3-oxo-decanoyl-ACP + acyl carrier protein + CO2 | cytoplasm | 2.3.1.41 | HMPREF1407_RS04585 and HMPREF1407_RS03245 | -
8-methyl-3-oxo-decanoyl-ACPNADP+ oxidoreductase | 8-methyl-3-oxo-decanoyl-ACP + H+ + NADPH <=> 8-methyl-3-hydroxy-decanoyl-ACP + NADP+ | cytoplasm | 1.1.1.100 | HMPREF1407_RS03235 or HMPREF1407_RS06635 | -
8-methyl-3-hydroxy-decanoyl-ACP hydro-lyase | 8-methyl-3-hydroxy-decanoyl-ACP => 8-methyl-trans-dec-2-enoyl-ACP + H2O | cytoplasm | 4.2.1.59 | - | -
8-methyl-trans-dec-2-enoyl-ACPNAD+ oxidoreductase (A-specific) | 8-methyl-trans-dec-2-enoyl-ACP + H+ + NADH => 8-methyl-decanoyl-ACP + NAD+ | cytoplasm | 1.3.1.9 | HMPREF1407_RS04550 | -
8-methyl-decanoyl-ACPmalonyl-[acyl-carrier-protein] C-acyltransferase (decarboxylating) | 8-methyl-decanoyl-ACP + H+ + Malonyl-[acyl-carrier protein] => 10-methyl-3-oxo-dodecanoyl-ACP + acyl carrier protein + CO2 | cytoplasm | 2.3.1.41 | HMPREF1407_RS03245 and HMPREF1407_RS04585 | -
10-methyl-3-oxo-dodecanoyl-ACPNADP+ oxidoreductase | 10-methyl-3-oxo-dodecanoyl-ACP + H+ + NADPH <=> 10-methyl-3-hydroxy-dodecanoyl-ACP + NADP+ | cytoplasm | 1.1.1.100 | HMPREF1407_RS03235 or HMPREF1407_RS06635 | -
10-methyl-3-hydroxy-dodecanoyl-ACP hydro-lyase | 10-methyl-3-hydroxy-dodecanoyl-ACP => 10-methyl-trans-dodec-2-enoyl-ACP + H2O | cytoplasm | 4.2.1.59 | - | -
10-methyl-trans-dodec-2-enoyl-ACPNAD+ oxidoreductase (A-specific) | 10-methyl-trans-dodec-2-enoyl-ACP + H+ + NADH => 10-methyl-dodecanoyl-ACP + NAD+ | cytoplasm | 1.3.1.9 | HMPREF1407_RS04550 | -
10-methyl-dodecanoyl-ACPmalonyl-[acyl-carrier-protein] C-acyltransferase (decarboxylating) | 10-methyl-dodecanoyl-ACP + H+ + Malonyl-[acyl-carrier protein] => 12-methyl-3-oxo-tetra-decanoyl-ACP + acyl carrier protein + CO2 | cytoplasm | 2.3.1.41 | HMPREF1407_RS03245 and HMPREF1407_RS04585 | -
12-methyl-3-oxo-tetra-decanoyl-ACPNADP+ oxidoreductase | 12-methyl-3-oxo-tetra-decanoyl-ACP + H+ + NADPH <=> 12-methyl-3-hydroxy-tetra-decanoyl-ACP + NADP+ | cytoplasm | 1.1.1.100 | HMPREF1407_RS06635 or HMPREF1407_RS03235 | -
12-methyl-3-hydroxy-tetra-decanoyl-ACP hydro-lyase | 12-methyl-3-hydroxy-tetra-decanoyl-ACP => 12-methyl-trans-tetra-dec-2-enoyl-ACP + H2O | cytoplasm | 4.2.1.59 | - | -
12-methyl-trans-tetra-dec-2-enoyl-ACPNAD+ oxidoreductase (A-specific) | 12-methyl-trans-tetra-dec-2-enoyl-ACP + H+ + NADH => 12-methyl-tetra-decanoyl-ACP + NAD+ | cytoplasm | 1.3.1.9 | HMPREF1407_RS04550 | -
12-methyl-tetra-decanoyl-ACPmalonyl-[acyl-carrier-protein] C-acyltransferase (decarboxylating) | 12-methyl-tetra-decanoyl-ACP + H+ + Malonyl-[acyl-carrier protein] => 14-methyl-3-oxo-hexa-decanoyl-ACP + acyl carrier protein + CO2 | cytoplasm | 2.3.1.41 | HMPREF1407_RS04585 and HMPREF1407_RS03245 | -
14-methyl-3-oxo-hexa-decanoyl-ACPNADP+ oxidoreductase | 14-methyl-3-oxo-hexa-decanoyl-ACP + H+ + NADPH <=> 14-methyl-3-hydroxy-hexa-decanoyl-ACP + NADP+ | cytoplasm | 1.1.1.100 | HMPREF1407_RS06635 or HMPREF1407_RS03235 | -
14-methyl-3-hydroxy-hexa-decanoyl-ACP hydro-lyase | 14-methyl-3-hydroxy-hexa-decanoyl-ACP => 14-methyl-trans-hexa-dec-2-enoyl-ACP + H2O | cytoplasm | 4.2.1.59 | - | -
14-methyl-trans-hexa-dec-2-enoyl-ACPNAD+ oxidoreductase (A-specific) | 14-methyl-trans-hexa-dec-2-enoyl-ACP + H+ + NADH => 14-methyl-hexa-decanoyl-ACP + NAD+ | cytoplasm | 1.3.1.9 | HMPREF1407_RS04550 | -
10-methyl-trans-undec-2-enoyl-ACPNAD+ oxidoreductase (A-specific) | 10-methyl-trans-undec-2-enoyl-ACP + H+ + NADH => 10-methyl-undecanoyl-ACP + NAD+ | cytoplasm | 1.3.1.9 | HMPREF1407_RS04550 | -
10-methyl-undecanoyl-ACPmalonyl-[acyl-carrier-protein] C-acyltransferase (decarboxylating) | 10-methyl-undecanoyl-ACP + H+ + Malonyl-[acyl-carrier protein] => 12-methyl-3-oxo-tridecanoyl-ACP + acyl carrier protein + CO2 | cytoplasm | 2.3.1.41 | HMPREF1407_RS04585 and HMPREF1407_RS03245 | -
12-methyl-3-oxo-tridecanoyl-ACPNADP+ oxidoreductase | 12-methyl-3-oxo-tridecanoyl-ACP + H+ + NADPH <=> 12-methyl-3-hydroxy-tridecanoyl-ACP + NADP+ | cytoplasm | 1.1.1.100 | HMPREF1407_RS03235 or HMPREF1407_RS06635 | -
12-methyl-trans-tridec-2-enoyl-ACPNAD+ oxidoreductase (A-specific) | 12-methyl-trans-tridec-2-enoyl-ACP + H+ + NADH => 12-methyl-tridecanoyl-ACP + NAD+ | cytoplasm | 1.3.1.9 | HMPREF1407_RS04550 | -
12-methyl-tridecanoyl-ACPmalonyl-[acyl-carrier-protein] C-acyltransferase (decarboxylating) | 12-methyl-tridecanoyl-ACP + H+ + Malonyl-[acyl-carrier protein] => 14-methyl-3-oxo-pentadecanoyl-ACP + acyl carrier protein + CO2 | cytoplasm | 2.3.1.41 | HMPREF1407_RS03245 and HMPREF1407_RS04585 | -
14-methyl-3-oxo-pentadecanoyl-ACPNADP+ oxidoreductase | 14-methyl-3-oxo-pentadecanoyl-ACP + H+ + NADPH <=> 14-methyl-3-hydroxy-pentadecanoyl-ACP + NADP+ | cytoplasm | 1.1.1.100 | HMPREF1407_RS03235 or HMPREF1407_RS06635 | -
14-methyl-trans-pentadec-2-enoyl-ACPNAD+ oxidoreductase (A-specific) | 14-methyl-trans-pentadec-2-enoyl-ACP + H+ + NADH => 14-methyl-pentadecanoyl-ACP + NAD+ | cytoplasm | 1.3.1.9 | HMPREF1407_RS04550 | -
4-methyl-trans-pent-2-enoyl-ACPNAD+ oxidoreductase (A-specific) | 4-methyl-trans-pent-2-enoyl-ACP + H+ + NADH => 4-methyl-pentanoyl-ACP + NAD+ | cytoplasm | 1.3.1.9 | HMPREF1407_RS04550 | -
4-methyl-pentanoyl-ACPmalonyl-[acyl-carrier-protein] C-acyltransferase (decarboxylating) | 4-methyl-pentanoyl-ACP + H+ + Malonyl-[acyl-carrier protein] => 6-methyl-3-oxo-heptanoyl-ACP + acyl carrier protein + CO2 | cytoplasm | 2.3.1.41 | HMPREF1407_RS04585 and HMPREF1407_RS03245 | -
6-methyl-3-oxo-heptanoyl-ACPNADP+ oxidoreductase | 6-methyl-3-oxo-heptanoyl-ACP + H+ + NADPH <=> 6-methyl-3-hydroxy-heptanoyl-ACP + NADP+ | cytoplasm | 1.1.1.100 | HMPREF1407_RS06635 or HMPREF1407_RS03235 | -
6-methyl-trans-hept-2-enoyl-ACPNAD+ oxidoreductase (A-specific) | 6-methyl-trans-hept-2-enoyl-ACP + H+ + NADH => 6-methyl-heptanoyl-ACP + NAD+ | cytoplasm | 1.3.1.9 | HMPREF1407_RS04550 | -
6-methyl-heptanoyl-ACPmalonyl-[acyl-carrier-protein] C-acyltransferase (decarboxylating) | 6-methyl-heptanoyl-ACP + H+ + Malonyl-[acyl-carrier protein] => 8-methyl-3-oxo-nonanoyl-ACP + acyl carrier protein + CO2 | cytoplasm | 2.3.1.41 | HMPREF1407_RS03245 and HMPREF1407_RS04585 | -
8-methyl-3-oxo-nonanoyl-ACPNADP+ oxidoreductase | 8-methyl-3-oxo-nonanoyl-ACP + H+ + NADPH <=> 8-methyl-3-hydroxy-nonanoyl-ACP + NADP+ | cytoplasm | 1.1.1.100 | HMPREF1407_RS03235 or HMPREF1407_RS06635 | -
8-methyl-trans-non-2-enoyl-ACPNAD+ oxidoreductase (A-specific) | 8-methyl-trans-non-2-enoyl-ACP + H+ + NADH => 8-methyl-nonanoyl-ACP + NAD+ | cytoplasm | 1.3.1.9 | HMPREF1407_RS04550 | -
8-methyl-nonanoyl-ACPmalonyl-[acyl-carrier-protein] C-acyltransferase (decarboxylating) | 8-methyl-nonanoyl-ACP + H+ + Malonyl-[acyl-carrier protein] => 10-methyl-3-oxo-undecanoyl-ACP + acyl carrier protein + CO2 | cytoplasm | 2.3.1.41 | HMPREF1407_RS03245 and HMPREF1407_RS04585 | -
10-methyl-3-oxo-undecanoyl-ACPNADP+ oxidoreductase | 10-methyl-3-oxo-undecanoyl-ACP + H+ + NADPH <=> 10-methyl-3-hydroxy-undecanoyl-ACP + NADP+ | cytoplasm | 1.1.1.100 | HMPREF1407_RS06635 or HMPREF1407_RS03235 | -
beta-ketoacyl-ACP synthase | Acetyl-ACP + H+ + Malonyl-[acyl-carrier protein] => acyl carrier protein + Acetoacetyl-ACP + CO2 | cytoplasm | 2.3.1.41 | HMPREF1407_RS03245 and HMPREF1407_RS04585 | -
3-oxoacyl-[acyl-carrier-protein] reductase (n-C4:0) | Acetoacetyl-ACP + H+ + NADPH <=> (3R)-3-Hydroxyacyl-[acyl-carrier protein] + NADP+ | cytoplasm | 1.1.1.100 | HMPREF1407_RS06635 or HMPREF1407_RS03235 or WP_001944542.1 | -
3-hydroxyacyl-[acyl-carrier-protein] dehydratase (n-C4:0) | (3R)-3-Hydroxyacyl-[acyl-carrier protein] => But-2-enoyl-[acyl-carrier protein] + H2O | cytoplasm | 4.2.1.59 | - | -
enoyl-[acyl-carrier-protein] reductase (NADH) (n-C4:0) | But-2-enoyl-[acyl-carrier protein] + H+ + NADH => Butyryl-ACP (n-C4:0ACP) + NAD+ | cytoplasm | 1.3.1.9 | HMPREF1407_RS04550 | -
3-oxoacyl-[acyl-carrier-protein] synthase (n-C6:0) | Butyryl-ACP (n-C4:0ACP) + H+ + Malonyl-[acyl-carrier protein] => 3-Oxohexanoyl-[acyl-carrier protein] + acyl carrier protein + CO2 | cytoplasm | 2.3.1.41 | HMPREF1407_RS03245 and HMPREF1407_RS04585 | -
3-oxoacyl-[acyl-carrier-protein] reductase (n-C6:0) | 3-Oxohexanoyl-[acyl-carrier protein] + H+ + NADPH <=> (R)-3-Hydroxyhexanoyl-[acyl-carrier protein] + NADP+ | cytoplasm | 1.1.1.100 | HMPREF1407_RS03235 or HMPREF1407_RS06635 or WP_001944542.1 | -
3-hydroxyacyl-[acyl-carrier-protein] dehydratase (n-C6:0) | (R)-3-Hydroxyhexanoyl-[acyl-carrier protein] => H2O + trans-Hex-2-enoyl-[acyl-carrier protein] | cytoplasm | 4.2.1.59 | - | -
enoyl-[acyl-carrier-protein] reductase (NADH) (n-C6:0) | H+ + NADH + trans-Hex-2-enoyl-[acyl-carrier protein] => Hexanoyl-ACP (n-C6:0ACP) + NAD+ | cytoplasm | 1.3.1.9 | HMPREF1407_RS04550 | -
3-oxoacyl-[acyl-carrier-protein] synthase (n-C8:0) | H+ + Hexanoyl-ACP (n-C6:0ACP) + Malonyl-[acyl-carrier protein] => 3-Oxooctanoyl-[acyl-carrier protein] + acyl carrier protein + CO2 | cytoplasm | 2.3.1.41 | HMPREF1407_RS04585 and HMPREF1407_RS03245 | -
3-oxoacyl-[acyl-carrier-protein] reductase (n-C8:0) | 3-Oxooctanoyl-[acyl-carrier protein] + H+ + NADPH <=> (R)-3-Hydroxyoctanoyl-[acyl-carrier protein] + NADP+ | cytoplasm | 1.1.1.100 | HMPREF1407_RS03235 or HMPREF1407_RS06635 or WP_001944542.1 | -
3-hydroxyacyl-[acyl-carrier-protein] dehydratase (n-C8:0) | (R)-3-Hydroxyoctanoyl-[acyl-carrier protein] => H2O + trans-Oct-2-enoyl-[acyl-carrier protein] | cytoplasm | 4.2.1.59 | - | -
enoyl-[acyl-carrier-protein] reductase (NADH) (n-C8:0) | H+ + NADH + trans-Oct-2-enoyl-[acyl-carrier protein] => NAD+ + Octanoyl-ACP (n-C8:0ACP) | cytoplasm | 1.3.1.9 | HMPREF1407_RS04550 | -
3-oxoacyl-[acyl-carrier-protein] synthase (n-C10:0) | H+ + Malonyl-[acyl-carrier protein] + Octanoyl-ACP (n-C8:0ACP) => 3-Oxodecanoyl-[acyl-carrier protein] + acyl carrier protein + CO2 | cytoplasm | 2.3.1.41 | HMPREF1407_RS03245 and HMPREF1407_RS04585 | -
3-oxoacyl-[acyl-carrier-protein] reductase (n-C10:0) | 3-Oxodecanoyl-[acyl-carrier protein] + H+ + NADPH <=> (R)-3-Hydroxydecanoyl-[acyl-carrier protein] + NADP+ | cytoplasm | 1.1.1.100 | HMPREF1407_RS06635 or HMPREF1407_RS03235 or WP_001944542.1 | -
3-hydroxyacyl-[acyl-carrier-protein] dehydratase (n-C10:0) | (R)-3-Hydroxydecanoyl-[acyl-carrier protein] => H2O + trans-Dec-2-enoyl-[acyl-carrier protein] | cytoplasm | 4.2.1.59 | - | -
enoyl-[acyl-carrier-protein] reductase (NADH) (n-C10:0) | H+ + NADH + trans-Dec-2-enoyl-[acyl-carrier protein] => Decanoyl-ACP (n-C10:0ACP) + NAD+ | cytoplasm | 1.3.1.9 | HMPREF1407_RS04550 | -
3-oxoacyl-[acyl-carrier-protein] synthase (n-C12:0) | Decanoyl-ACP (n-C10:0ACP) + H+ + Malonyl-[acyl-carrier protein] => 3-Oxododecanoyl-[acyl-carrier protein] + acyl carrier protein + CO2 | cytoplasm | 2.3.1.41 | HMPREF1407_RS03245 and HMPREF1407_RS04585 | -
3-oxoacyl-[acyl-carrier-protein] reductase (n-C12:0) | 3-Oxododecanoyl-[acyl-carrier protein] + H+ + NADPH <=> (R)-3-Hydroxydodecanoyl-[acyl-carrier protein] + NADP+ | cytoplasm | 1.1.1.100 | HMPREF1407_RS03235 or HMPREF1407_RS06635 or WP_001944542.1 | -
3-hydroxyacyl-[acyl-carrier-protein] dehydratase (n-C12:0) | (R)-3-Hydroxydodecanoyl-[acyl-carrier protein] => H2O + trans-Dodec-2-enoyl-[acyl-carrier protein] | cytoplasm | 4.2.1.59 | - | -
enoyl-[acyl-carrier-protein] reductase (NADH) (n-C12:0) | H+ + NADH + trans-Dodec-2-enoyl-[acyl-carrier protein] => Dodecanoyl-ACP (n-C12:0ACP) + NAD+ | cytoplasm | 1.3.1.9 | HMPREF1407_RS04550 | -
3-oxoacyl-[acyl-carrier-protein] synthase (n-C14:0) | Dodecanoyl-ACP (n-C12:0ACP) + H+ + Malonyl-[acyl-carrier protein] => 3-Oxotetradecanoyl-[acyl-carrier protein] + acyl carrier protein + CO2 | cytoplasm | 2.3.1.41 | HMPREF1407_RS04585 and HMPREF1407_RS03245 | -
3-oxoacyl-[acyl-carrier-protein] reductase (n-C14:0) | 3-Oxotetradecanoyl-[acyl-carrier protein] + H+ + NADPH <=> (R)-3-Hydroxytetradecanoyl-[acyl-carrier protein] + NADP+ | cytoplasm | 1.1.1.100 | HMPREF1407_RS06635 or HMPREF1407_RS03235 or WP_001944542.1 | -
3-hydroxyacyl-[acyl-carrier-protein] dehydratase (n-C14:0) | (R)-3-Hydroxytetradecanoyl-[acyl-carrier protein] => H2O + trans-Tetradec-2-enoyl-[acyl-carrier protein] | cytoplasm | 4.2.1.59 | - | -
enoyl-[acyl-carrier-protein] reductase (NADH) (n-C14:0) | H+ + NADH + trans-Tetradec-2-enoyl-[acyl-carrier protein] => Myristoyl-ACP (n-C14:0ACP) + NAD+ | cytoplasm | 1.3.1.9 | HMPREF1407_RS04550 | -
3-oxoacyl-[acyl-carrier-protein] synthase (n-C16:0) | H+ + Malonyl-[acyl-carrier protein] + Myristoyl-ACP (n-C14:0ACP) => 3-Oxohexadecanoyl-[acyl-carrier protein] + acyl carrier protein + CO2 | cytoplasm | 2.3.1.41 | HMPREF1407_RS03245 and HMPREF1407_RS04585 | -
3-oxoacyl-[acyl-carrier-protein] reductase (n-C16:0) | 3-Oxohexadecanoyl-[acyl-carrier protein] + H+ + NADPH <=> R-3-hydroxypalmitoyl-[acyl-carrier protein] + NADP+ | cytoplasm | 1.1.1.100 | HMPREF1407_RS03235 or HMPREF1407_RS06635 or WP_001944542.1 | -
3-hydroxyacyl-[acyl-carrier-protein] dehydratase (n-C16:0) | R-3-hydroxypalmitoyl-[acyl-carrier protein] => H2O + trans-Hexadec-2-enoyl-[acyl-carrier protein] | cytoplasm | 4.2.1.59 | - | -
enoyl-[acyl-carrier-protein] reductase (NADH) (n-C16:0) | H+ + NADH + trans-Hexadec-2-enoyl-[acyl-carrier protein] => NAD+ + Palmitoyl-ACP (n-C16:0ACP) | cytoplasm | 1.3.1.9 | HMPREF1407_RS04550 | -
3-oxoacyl-[acyl-carrier-protein] synthase (n-C18:0) | H+ + Malonyl-[acyl-carrier protein] + Palmitoyl-ACP (n-C16:0ACP) => 3-Oxooctadecanoyl-[acyl-carrier protein] + acyl carrier protein + CO2 | cytoplasm | 2.3.1.41 | HMPREF1407_RS03245 and HMPREF1407_RS04585 | -
3-oxoacyl-[acyl-carrier-protein] reductase (n-C18:0) | 3-Oxooctadecanoyl-[acyl-carrier protein] + H+ + NADPH <=> (R)-3-Hydroxyoctadecanoyl-[acyl-carrier protein] + NADP+ | cytoplasm | 1.1.1.100 | HMPREF1407_RS03235 or HMPREF1407_RS06635 | -
3-hydroxyacyl-[acyl-carrier-protein] dehydratase (n-C18:0) | (R)-3-Hydroxyoctadecanoyl-[acyl-carrier protein] => H2O + trans-octadec-2-enoyl-[acyl-carrier protein] | cytoplasm | 4.2.1.59 | - | -
enoyl-[acyl-carrier-protein] reductase (NADH) (n-C18:0) | H+ + NADH + trans-octadec-2-enoyl-[acyl-carrier protein] => NAD+ + Octadecanoyl-ACP (n-C18:0ACP) | cytoplasm | 1.3.1.9 | HMPREF1407_RS04550 | -
Fatty Acid Synthase Polyunsaturated Fatty Acid Biosynthesis | 3-Oxostearoyl-ACP + H+ + NADPH => 3-Hydroxystearoyl-ACP + NADP+ | cytoplasm | 2.3.1.85 | WP_001944542.1 | -

Genes: HMPREF1407_RS06635, HMPREF1407_RS03235, WP_001944542.1, HMPREF1407_RS03245, HMPREF1407_RS04585, HMPREF1407_RS04550